One subsystem of Latilactobacillus_curvatus_ELA214059__testmultiplegenomes.RAST.fbamodel (TheMEMOLab/SalmonMicrobialGenomeAtlas_SMGA), a genome-scale metabolic model of Latilactobacillus curvatus: 15 reactions and 3 genes.
The model file names no subsystems; reactions are grouped by the subsystem or pathway that their identifiers have in BiGG, VMH, KEGG or MetaCyc, so a group may be only a fragment of its pathway.

1. protoheme ferro lyase protoporphyrin forming, EC 4.99.1.1
   Protoporphyrin + Fe2+ <-> Heme + 2 H+  (cytosol_0)
   Genes: Latilactobacillus_curvatus_ELA214059__testmultiplegenomes.RAST.CDS.1178 or Latilactobacillus_curvatus_ELA214059__testmultiplegenomes.RAST.CDS.1179

2. ATP:cob(I)yrinic acid-a,c-diamide Cobeta-adenosyltransferase, EC 2.5.1.17
   ATP + H+ + Cob(I)yrinate diamide -> Triphosphate + Adenosyl cobyrinate diamide  (cytosol_0)
   Genes: Latilactobacillus_curvatus_ELA214059__testmultiplegenomes.RAST.CDS.1238

3. ATP:cobinamide Cobeta-adenosyltransferase, EC 2.5.1.17
   ATP + H+ + Cobinamide -> Triphosphate + Adenosyl cobinamide  (cytosol_0)
   Genes: Latilactobacillus_curvatus_ELA214059__testmultiplegenomes.RAST.CDS.1238

4. Adenosyl cobinamide kinase, EC 2.7.1.156
   Adenosyl cobinamide + ATP -> Adenosyl cobinamide phosphate + H+ + ADP  (cytosol_0)
   Genes: unknown gene

5. Adenosyl cobinamide phosphate guanyltransferase, EC 2.7.7.62
   GTP + Adenosyl cobinamide phosphate -> PPi + Adenosylcobinamide-GDP + H+  (cytosol_0)
   Genes: unknown gene

6. Adenosylcobalamin 5'-phosphate synthase, EC 2.7.8.26
   alpha-Ribazole + Adenosylcobinamide-GDP -> Calomide + GMP + H+  (cytosol_0)
   Genes: unknown gene

7. ATP:cob(I)alamin Co-beta-adenosyltransferase, EC 2.5.1.17
   ATP + Cbl -> Calomide + Triphosphate  (cytosol_0)
   Genes: Latilactobacillus_curvatus_ELA214059__testmultiplegenomes.RAST.CDS.1238

8. Nicotinate nucleotide dimethylbenzimidazole phospho D ribosyltransferase, EC 2.4.2.21
   Dimethylbenzimidazole + Nicotinate ribonucleotide -> alpha-Ribazole 5'-phosphate + H+ + Niacin  (cytosol_0)
   Genes: unknown gene

9. alpha-ribazole 5-phosphate phosphatase, EC 3.1.3.73
   H2O + alpha-Ribazole 5'-phosphate -> alpha-Ribazole + Phosphate  (cytosol_0)
   Genes: unknown gene

10. 5 aminolevulinate hydro lyase adding 5 aminolevulinate and cyclizing porphobilinogen forming, EC 4.2.1.24
   2 5-Aminolevulinate -> 2 H2O + Porphobilinogen + H+  (cytosol_0)
   Genes: unknown gene

11. porphobilinogen 4 2 carboxyethyl 3 carboxymethylpyrrol 2 ylmethyltransferase hydrolysing, EC 2.5.1.61, 4.3.1.8
   4 Porphobilinogen + H2O -> 4 NH3 + Hydroxymethylbilane  (cytosol_0)
   Genes: unknown gene

12. Hydroxymethylbilane hydro-lyase(cyclizing), EC 4.2.1.75
   Hydroxymethylbilane -> H2O + UroporphyrinogenIII  (cytosol_0)
   Genes: unknown gene

13. S-Adenosyl-L-methionine:uroporphyrin-III C-methyltransferase, EC 2.1.1.107
   2 S-Adenosyl-L-methionine + UroporphyrinogenIII -> Precorrin 2 + H+ + 2 S-Adenosyl-homocysteine  (cytosol_0)
   Genes: unknown gene

14. S-Adenosyl-L-methionine:uroporphyrin-III C-methyltransferase, EC 1.3.1.76
   NAD + Precorrin 2 -> 2 H+ + Sirohydrochlorin + NADH  (cytosol_0)
   Genes: unknown gene

15. S-Adenosyl-L-methionine:uroporphyrin-III C-methyltransferase, EC 4.99.1.4
   Sirohydrochlorin + Fe2+ -> Siroheme + 2 H+  (cytosol_0)
   Genes: unknown gene

Genes: Latilactobacillus_curvatus_ELA214059__testmultiplegenomes.RAST.CDS.1178, Latilactobacillus_curvatus_ELA214059__testmultiplegenomes.RAST.CDS.1179, Latilactobacillus_curvatus_ELA214059__testmultiplegenomes.RAST.CDS.1238

Subsystem: Porphyrin and chlorophyll metabolism